One subsystem of KBase model GCF_000147835.2, a genome-scale metabolic model of Sphingobium chlorophenolicum L-1: 8 reactions and 6 genes.
The model file names no subsystems; reactions are grouped by the subsystem or pathway that their identifiers have in BiGG, VMH, KEGG or MetaCyc, so a group may be only a fragment of its pathway.

1. pyridoxine 5'-phosphate synthase, EC 2.6.99.2
   1-deoxy-D-xylulose5-phosphate + 3-Amino-2-oxopropyl phosphate => 2 H2O + Phosphate + H+ + Pyridoxine phosphate  (cytosol)
   Genes: SPHCH_RS12320
   KEGG R05838

2. Pyridoxine 5-phosphate:oxygen oxidoreductase (deaminating), EC 1.4.3.5
   O2 + Pyridoxine phosphate => Pyridoxal phosphate + H2O2  (cytosol)
   Genes: SPHCH_RS09865
   KEGG R00278

3. D-erythrose 4-phosphate:NAD+ oxidoreductase, EC 1.2.1.72
   H2O + NAD + D-Erythrose4-phosphate => NADH + 2 H+ + 4-Phosphoerythronate  (cytosol)
   Genes: SPHCH_RS06015
   KEGG R01825

4. Pyridoxamine-5'-phosphate:oxygen oxidoreductase (deaminating), EC 1.4.3.5
   H2O + O2 + Pyridoxamine phosphate => NH3 + Pyridoxal phosphate + H2O2  (cytosol)
   Genes: SPHCH_RS09865
   KEGG R00277

5. NAD-dependent threonine 4-phosphate dehydrogenase, EC 1.1.1.262
   NAD + 4-(Phosphonooxy)-threonine <=> NADH + H+ + 2-Amino-3-oxo-4-phosphonooxybutyrate  (cytosol)
   Genes: SPHCH_RS07980
   KEGG R05681

6. O-Phospho-4-hydroxy-L-threonine phospho-lyase (adding water), EC 4.2.3.1
   H2O + 4-(Phosphonooxy)-threonine => Phosphate + 4-Hydroxy-L-threonine  (cytosol)
   Genes: SPHCH_RS12365
   KEGG R05086

7. O-Phospho-4-hydroxy-L-threonine:2-oxoglutarate aminotransferase, EC 2.6.1.52
   2-Oxoglutarate + 4-(Phosphonooxy)-threonine <=> L-Glutamate + 2-Oxo-3-hydroxy-4-phosphobutanoate  (cytosol)
   Genes: SPHCH_RS09910
   KEGG R05085

8. Pyridoxal 5-phosphate synthase
   L-Glutamine + Glyceraldehyde3-phosphate + D-Ribulose5-phosphate => 3 H2O + Phosphate + Pyridoxal phosphate + L-Glutamate + H+  (cytosol)

Subsystem: Vitamin B6 metabolism